Transport in an organism or community that the file does not name (part 2 of 3)
Subsystem of S7_minglc_871_04-11-2021 (andreas-wagner-uzh/community-assembly-2022), a genome-scale metabolic model of an organism or community that the file does not name. It holds 775 reactions.
The model file names no subsystems; reactions are grouped by the subsystem or pathway that their identifiers have in BiGG, VMH, KEGG or MetaCyc, so a group may be only a fragment of its pathway.

269. ijo1366_T_ECOLI_1744_FECRMtonex
   H+ [periplasm] + fecrm [extracellular space] -> H+ [cytosol] + fecrm [periplasm]

270. ijo1366_T_ECOLI_1556_FECRMabcpp
   H2O [cytosol] + ATP [cytosol] + fecrm [periplasm] -> ADP [cytosol] + Phosphate [cytosol] + H+ [cytosol] + fecrm [cytosol]

271. ijo1366_T_ECOLI_1505_ARBTNtpp
   H+ [periplasm] + Aerobactin minus Fe3 [cytosol] -> H+ [cytosol] + arbtn [periplasm]

272. ijo1366_T_ECOLI_1506_ARBTNtex
   H+ [periplasm] + arbtn [periplasm] -> H+ [cytosol] + arbtn [extracellular space]

273. ijo1366_T_ECOLI_1769_G3PEtex
   g3pe [extracellular space] <-> Glycerophosphoethanolamine [periplasm]

274. ijo1366_T_ECOLI_1560_G3PEabcpp
   H2O [cytosol] + ATP [cytosol] + Glycerophosphoethanolamine [periplasm] -> ADP [cytosol] + Phosphate [cytosol] + H+ [cytosol] + g3pe [cytosol]

275. ijo1366_T_ECOLI_2012_PPTtex
   ppt [extracellular space] <-> ppt [periplasm]

276. ijo1366_T_ECOLI_2073_XYLUtex
   xylu-L [extracellular space] <-> xylu-L [periplasm]

277. ijo1366_T_ECOLI_1895_XYLUt2pp
   H+ [periplasm] + xylu-L [periplasm] -> H+ [cytosol] + xylu-L [cytosol]

278. ijo1366_T_ECOLI_1754_FRUtex
   fru [extracellular space] <-> fru [periplasm]

279. ijo1366_T_ECOLI_1755_FRUptspp
   Phosphoenolpyruvate [cytosol] + fru [periplasm] -> Pyruvate [cytosol] + f1p [cytosol]

280. ijo1366_T_ECOLI_1756_FRUpts2pp
   Phosphoenolpyruvate [cytosol] + fru [periplasm] -> Pyruvate [cytosol] + D-fructose-6-phosphate [cytosol]

281. ijo1366_T_ECOLI_1721_FEENTERtpp
   H+ [periplasm] + Enterochelin [cytosol] -> H+ [cytosol] + enter [periplasm]

282. ijo1366_T_ECOLI_1722_FEENTERtex
   H+ [periplasm] + enter [periplasm] -> H+ [cytosol] + enter [extracellular space]

283. ijo1366_T_ECOLI_1621_PGP160abcpp
   H2O [cytosol] + ATP [cytosol] + Phosphatidylglycerophosphate (dihexadecanoyl, n-C16:0) [cytosol] -> ADP [cytosol] + Phosphate [cytosol] + H+ [cytosol] + pgp160 [periplasm]

284. ijo1366_T_ECOLI_1897_H2tex
   h2 [extracellular space] <-> h2 [periplasm]

285. ijo1366_T_ECOLI_1898_H2tpp
   h2 [periplasm] <-> H2 [cytosol]

286. ijo1366_ECOLI_1421_HYD3pp_nottransport
   2 H+ [cytosol] + H2 [cytosol] + 2dmmq8 [cytosol] -> 2-Demethylmenaquinol 8 [cytosol] + 2 H+ [periplasm]

287. ijo1366_ECOLI_1424_TMAOR2pp_nottransport
   2-Demethylmenaquinol 8 [cytosol] + H+ [periplasm] + tmao [periplasm] -> H2O [periplasm] + tma [periplasm] + 2dmmq8 [cytosol]

288. ijo1366_ECOLI_1422_NADH18pp_nottransport
   NADH [cytosol] + 4 H+ [cytosol] + 2dmmq8 [cytosol] -> 2-Demethylmenaquinol 8 [cytosol] + NAD [cytosol] + 3 H+ [periplasm]

289. ijo1366_ECOLI_1423_DMSOR2pp_nottransport
   2-Demethylmenaquinol 8 [cytosol] + DMSO [periplasm] -> H2O [periplasm] + Methyl sulfide [periplasm] + 2dmmq8 [cytosol]

290. ijo1366_T_ECOLI_1986_NO3tex
   no3 [extracellular space] <-> Nitrate [periplasm]

291. ijo1366_T_ECOLI_2041_THYMtex
   thym [extracellular space] <-> thym [periplasm]

292. ijo1366_ECOLI_1580_LIPAabcpp_nottransport
   H2O [cytosol] + ATP [cytosol] + lipa [cytosol] -> ADP [cytosol] + Phosphate [cytosol] + H+ [cytosol] + lipa [periplasm]

293. ECOLI_1932_LIPAtex_nottransport
   lipa [periplasm] -> lipa [extracellular space]

294. Lipid A transport via ABC system (periplasm to extracellular)
   H2O [cytosol] + ATP [cytosol] + lipa [periplasm] -> ADP [cytosol] + Phosphate [cytosol] + H+ [cytosol] + lipa [extracellular space]

295. ijo1366_T_ECOLI_1728_F6Ptex
   f6p [extracellular space] <-> f6p [periplasm]

296. ijo1366_T_ECOLI_1729_F6Pt6_2pp
   2 Phosphate [cytosol] + f6p [periplasm] -> 2 Phosphate [periplasm] + D-fructose-6-phosphate [cytosol]

297. ijo1366_T_ECOLI_1609_PE180abcpp
   H2O [cytosol] + ATP [cytosol] + Phosphatidylethanolamine (dioctadecanoyl, n-C18:0) [cytosol] -> ADP [cytosol] + Phosphate [cytosol] + H+ [cytosol] + pe180 [periplasm]

298. ijo1366_ECOLI_1474_ATPS4rpp_nottransport
   ADP [cytosol] + Phosphate [cytosol] + 4 H+ [periplasm] <-> H2O [cytosol] + ATP [cytosol] + 3 H+ [cytosol]

299. ijo1366_T_ECOLI_1914_ILEtex
   ile-L [extracellular space] <-> ile-L [periplasm]

300. ijo1366_T_ECOLI_1844_ILEt2rpp
   H+ [periplasm] + ile-L [periplasm] <-> H+ [cytosol] + L-Isoleucine [cytosol]

301. ijo1366_T_ECOLI_1574_ILEabcpp
   H2O [cytosol] + ATP [cytosol] + ile-L [periplasm] -> ADP [cytosol] + Phosphate [cytosol] + H+ [cytosol] + L-Isoleucine [cytosol]

302. ijo1366_T_ECOLI_1954_MG2tex
   mg2 [extracellular space] <-> mg2 [periplasm]

303. ijo1366_T_ECOLI_1362_MG2t3_2pp
   2 H+ [cytosol] + mg2 [periplasm] <-> 2 H+ [periplasm] + Mg [cytosol]

304. ijo1366_T_ECOLI_1955_MG2tpp
   mg2 [periplasm] -> Mg [cytosol]

305. ijo1366_T_ECOLI_1591_MG2uabcpp
   H2O [cytosol] + ATP [cytosol] + mg2 [periplasm] -> ADP [cytosol] + Phosphate [cytosol] + H+ [cytosol] + Mg [cytosol]

306. ijo1366_T_ECOLI_1654_CGLYtex
   cgly [extracellular space] <-> cgly [periplasm]

307. ijo1366_T_ECOLI_1527_CGLYabcpp
   H2O [cytosol] + ATP [cytosol] + cgly [periplasm] -> ADP [cytosol] + Phosphate [cytosol] + H+ [cytosol] + cgly [cytosol]

308. ijo1366_T_ECOLI_1916_INDOLEtex
   indole [extracellular space] <-> indole [periplasm]

309. ijo1366_T_ECOLI_1845_INDOLEt2rpp
   H+ [periplasm] + indole [periplasm] <-> H+ [cytosol] + indole [cytosol]

310. ijo1366_T_ECOLI_1837_INDOLEt2pp
   H+ [cytosol] + indole [cytosol] -> H+ [periplasm] + indole [periplasm]

311. ijo1366_T_ECOLI_1469_ADNtex
   adn [extracellular space] <-> adn [periplasm]

312. ijo1366_T_ECOLI_1471_ADNt2rpp
   H+ [periplasm] + adn [periplasm] <-> H+ [cytosol] + adn [cytosol]

313. ijo1366_T_ECOLI_1470_ADNt2pp
   H+ [periplasm] + adn [periplasm] -> H+ [cytosol] + adn [cytosol]

314. ijo1366_T_ECOLI_1384_12DGR160tipp
   12dgr160 [periplasm] -> 1,2-Diacyl-sn-glycerol (dihexadecanoyl, n-C16:0) [cytosol]

315. ijo1366_T_ECOLI_1991_O2tpp
   O2 [periplasm] <-> O2 [cytosol]

316. ijo1366_T_ECOLI_1966_N2Otex
   n2o [extracellular space] <-> n2o [periplasm]

317. ijo1366_T_ECOLI_1967_N2Otpp
   n2o [periplasm] <-> n2o [cytosol]

318. ijo1366_T_ECOLI_1934_LYXtex
   lyx-L [extracellular space] <-> lyx-L [periplasm]

319. ijo1366_T_ECOLI_1857_LYXt2pp
   H+ [periplasm] + lyx-L [periplasm] -> H+ [cytosol] + lyx-L [cytosol]

320. ijo1366_T_ECOLI_1435_HCINNMtex
   3hcinnm [extracellular space] <-> 3hcinnm [periplasm]

321. ijo1366_T_ECOLI_1436_HCINNMt2rpp
   3hcinnm [periplasm] + H+ [periplasm] <-> 3-hydroxycinnamic acid [cytosol] + H+ [cytosol]

322. ijo1366_T_ECOLI_1466_ACSERtex
   acser [extracellular space] <-> acser [periplasm]

323. ijo1366_T_ECOLI_1443_4HOXPACDtex
   4hoxpacd [extracellular space] <-> 4hoxpacd [periplasm]

324. ijo1366_T_ECOLI_1429_2AGPA141tipp
   2tdec7eg3p [periplasm] -> 2-tetradec-7-enoyl-sn-glycerol 3-phosphate [cytosol]

325. ijo1366_T_ECOLI_1417_2AGPG181tipp
   2agpg181 [periplasm] -> 2-Acyl-sn-glycero-3-phosphoglycerol (n-C18:1) [cytosol]

326. ijo1366_T_ECOLI_1660_CMPtex
   cmp [extracellular space] <-> cmp [periplasm]

327. ijo1366_T_ECOLI_2026_SO2tex
   so2 [extracellular space] <-> so2 [periplasm]

328. ijo1366_T_ECOLI_2027_SO2tpp
   so2 [periplasm] <-> so2 [cytosol]

329. ijo1366_T_ECOLI_2040_THRPtex
   thrp [extracellular space] <-> thrp [periplasm]

330. ijo1366_T_ECOLI_1759_FRUURtex
   fruur [extracellular space] <-> fruur [periplasm]

331. ijo1366_T_ECOLI_1760_FRUURt2rpp
   H+ [periplasm] + fruur [periplasm] <-> H+ [cytosol] + fruur [cytosol]

332. ijo1366_T_ECOLI_2053_TYRPtex
   tyrp [extracellular space] <-> tyrp [periplasm]

333. ijo1366_T_ECOLI_1599_PA141abcpp
   H2O [cytosol] + ATP [cytosol] + 1,2-ditetradec-7-enoyl-sn-glycerol 3-phosphate [cytosol] -> ADP [cytosol] + Phosphate [cytosol] + H+ [cytosol] + pa141 [periplasm]

334. ijo1366_T_ECOLI_2035_TARTRtex
   tartr-L [extracellular space] <-> tartr-L [periplasm]

335. ijo1366_T_ECOLI_1577_K2L4Aabcpp
   H2O [cytosol] + ATP [cytosol] + kdo2lipid4 [cytosol] -> ADP [cytosol] + Phosphate [cytosol] + H+ [cytosol] + kdo2lipid4 [periplasm]

336. T_ECOLI_1922_K2L4Atex
   kdo2lipid4 [periplasm] -> kdo2-lipid iva [extracellular space]

337. KDO(2)-lipid IV A transport via ABC system (periplasm to extracellular)
   H2O [cytosol] + ATP [cytosol] + kdo2lipid4 [periplasm] -> ADP [cytosol] + Phosphate [cytosol] + H+ [cytosol] + kdo2-lipid iva [extracellular space]

338. ijo1366_T_ECOLI_1705_DINStex
   din [extracellular space] <-> din [periplasm]

339. ijo1366_T_ECOLI_1706_DINSt2pp
   H+ [periplasm] + din [periplasm] -> H+ [cytosol] + Deoxyinosine [cytosol]

340. ijo1366_T_ECOLI_1427_2AGPA181tipp
   2odec11eg3p [periplasm] -> 2-octadec-11-enoyl-sn-glycerol 3-phosphate [cytosol]

341. ijo1366_T_ECOLI_1964_MSO3tex
   mso3 [extracellular space] <-> mso3 [periplasm]

342. ijo1366_T_ECOLI_1593_MSO3abcpp
   H2O [cytosol] + ATP [cytosol] + mso3 [periplasm] -> ADP [cytosol] + Phosphate [cytosol] + H+ [cytosol] + mso3 [cytosol]

343. ijo1366_T_ECOLI_1430_2AGPA140tipp
   2tdecg3p [periplasm] -> 2-tetradecanoyl-sn-glycerol 3-phosphate [cytosol]

344. ijo1366_T_ECOLI_1925_3PEPTtex
   LalaDgluMdap [extracellular space] <-> LalaDgluMdap [periplasm]

345. ijo1366_ECOLI_1926_3PEPTabcpp_nottransport
   H2O [cytosol] + ATP [cytosol] + LalaDgluMdap [periplasm] -> ADP [cytosol] + Phosphate [cytosol] + H+ [cytosol] + L-alanine-D-glutamate-meso-2,6-diaminoheptanedioate [cytosol]

346. ijo1366_T_ECOLI_1781_GALCTNtex
   galctn-D [extracellular space] <-> galctn-D [periplasm]

347. ijo1366_T_ECOLI_1782_GALCTNt2pp
   H+ [periplasm] + galctn-D [periplasm] -> H+ [cytosol] + galctn-D [cytosol]

348. ijo1366_T_ECOLI_1700_DGSNtex
   dgsn [extracellular space] <-> Deoxyguanosine [periplasm]

349. ijo1366_T_ECOLI_1701_DGSNt2pp
   H+ [periplasm] + Deoxyguanosine [periplasm] -> H+ [cytosol] + Deoxyguanosine [cytosol]

350. ijo1366_T_ECOLI_1906_HDCEAtexi
   hdcea [extracellular space] -> hdcea [periplasm]

351. ijo1366_ECOLI_1532_FACOAL161t2pp_nottransport
   ATP [cytosol] + CoA [cytosol] + H+ [periplasm] + hdcea [periplasm] -> PPi [cytosol] + AMP [cytosol] + H+ [cytosol] + Hexadecenoyl-CoA (n-C16:1CoA) [cytosol]

352. ijo1366_T_ECOLI_1418_2AGPA120tipp
   2ddecg3p [periplasm] -> 2-dodecanoyl-sn-glycerol 3-phosphate [cytosol]

353. ijo1366_T_ECOLI_1838_Htex
   h [extracellular space] <-> H+ [periplasm]

354. ijo1366_T_ECOLI_1416_2AGPG180tipp
   2agpg180 [periplasm] -> 2-Acyl-sn-glycero-3-phosphoglycerol (n-C18:0) [cytosol]

355. ijo1366_T_ECOLI_1901_H2Otpp
   H2O [periplasm] <-> H2O [cytosol]

356. T_ECOLI_1374_MPTG
   2 uaagmda [cytosol] -> 2 H+ [cytosol] + 2 C03543 [cytosol] + murein5p5p [periplasm]

357. ECOLI_1965_MPTG2_nottransport
   uaagmda [cytosol] + murein5p5p [periplasm] -> H+ [cytosol] + C03543 [cytosol] + murein5p5p5p [periplasm]

358. Murein polymerizing transglycosylase 2 (three linked units)
   uaagmda [cytosol] + murein5p5p [periplasm] -> H+ [cytosol] + udcpdp [cytosol] + murein5p5p5p [periplasm]

359. ijo1366_T_ECOLI_1802_GLCRtex
   glcr [extracellular space] <-> glcr [periplasm]

360. ijo1366_T_ECOLI_1803_GLCRt2rpp
   H+ [periplasm] + glcr [periplasm] <-> H+ [cytosol] + glcr [cytosol]

361. ijo1366_T_ECOLI_1472_ADOCBLtonex
   H+ [periplasm] + adocbl [extracellular space] -> H+ [cytosol] + adocbl [periplasm]

362. ijo1366_T_ECOLI_1473_ADOCBLabcpp
   H2O [cytosol] + ATP [cytosol] + adocbl [periplasm] -> ADP [cytosol] + Phosphate [cytosol] + H+ [cytosol] + adocbl [cytosol]

363. ijo1366_T_ECOLI_1385_12DGR161tipp
   12dgr161 [periplasm] -> 1,2-Diacyl-sn-glycerol (dihexadec-9-enoyl, n-C16:1) [cytosol]

364. ECOLI_1719_ECA4COLIPAtex_nottransport
   eca4colipa [periplasm] -> eca4colipa [extracellular space]

365. ijo1366_T_ECOLI_1610_PE181abcpp
   H2O [cytosol] + ATP [cytosol] + Phosphatidylethanolamine (dioctadec-11-enoyl, n-C18:1) [cytosol] -> ADP [cytosol] + Phosphate [cytosol] + H+ [cytosol] + pe181 [periplasm]

366. ijo1366_T_ECOLI_2017_PTRCtex
   ptrc [extracellular space] <-> ptrc [periplasm]

367. ijo1366_T_ECOLI_1629_PTRCabcpp
   H2O [cytosol] + ATP [cytosol] + ptrc [periplasm] -> ADP [cytosol] + Phosphate [cytosol] + H+ [cytosol] + Putrescine [cytosol]

368. ijo1366_T_ECOLI_1873_PTRCt2pp
   H+ [periplasm] + ptrc [periplasm] -> H+ [cytosol] + Putrescine [cytosol]

369. ijo1366_T_ECOLI_1428_2AGPA180tipp
   2odecg3p [periplasm] -> 2-octadecanoyl-sn-glycerol 3-phosphate [cytosol]

370. ijo1366_T_ECOLI_1618_PGP120abcpp
   H2O [cytosol] + ATP [cytosol] + Phosphatidylglycerophosphate (didodecanoyl, n-C12:0) [cytosol] -> ADP [cytosol] + Phosphate [cytosol] + H+ [cytosol] + pgp120 [periplasm]

371. ijo1366_T_ECOLI_1439_3UMPtex
   3ump [extracellular space] <-> 3ump [periplasm]

372. ijo1366_T_ECOLI_1820_GLYCtpp
   glyc [cytosol] <-> glyc [periplasm]

373. ijo1366_T_ECOLI_1821_GLYCtex
   glyc [extracellular space] <-> glyc [periplasm]

374. ijo1366_T_ECOLI_1900_H2Otex
   h2o [extracellular space] <-> H2O [periplasm]

375. ijo1366_T_ECOLI_1382_12DGR140tipp
   12dgr140 [periplasm] -> 1,2-Diacyl-sn-glycerol (ditetradecanoyl, n-C14:0) [cytosol]

376. ijo1366_T_ECOLI_1745_FEENTERtonex
   H+ [periplasm] + feenter [extracellular space] -> H+ [cytosol] + feenter [periplasm]

377. ijo1366_T_ECOLI_1557_FEENTERabcpp
   H2O [cytosol] + ATP [cytosol] + feenter [periplasm] -> ADP [cytosol] + Phosphate [cytosol] + H+ [cytosol] + feenter [cytosol]

378. T_ECOLI_1742_FECRMUtpp
   H+ [periplasm] + fecrm-un [cytosol] -> H+ [cytosol] + fecrm-un [periplasm]

379. T_ECOLI_1743_FECRMUtex
   H+ [periplasm] + fecrm-un [periplasm] -> H+ [cytosol] + fecrm-un [extracellular space]

380. Ferrichrome (minus Fe) secretion (to extracellular)
   H+ [periplasm] + fecrm-un [periplasm] -> H+ [cytosol] + fecrm-un [extracellular space]

381. ijo1366_T_ECOLI_2066_URItex
   uri [extracellular space] <-> uri [periplasm]

382. ijo1366_T_ECOLI_1889_URIt2pp
   H+ [periplasm] + uri [periplasm] -> H+ [cytosol] + uri [cytosol]

383. ijo1366_T_ECOLI_1890_URIt2rpp
   H+ [periplasm] + uri [periplasm] <-> H+ [cytosol] + uri [cytosol]

384. ijo1366_T_ECOLI_1407_2AGPE160tipp
   2agpe160 [periplasm] -> 2-Acyl-sn-glycero-3-phosphoethanolamine (n-C16:0) [cytosol]

385. ijo1366_T_ECOLI_1675_CSNtex
   csn [extracellular space] <-> csn [periplasm]

386. ijo1366_T_ECOLI_1676_CSNt2pp
   H+ [periplasm] + csn [periplasm] -> H+ [cytosol] + csn [cytosol]

387. ijo1366_T_ECOLI_1778_GAL1Ptex
   gal1p [extracellular space] <-> gal1p [periplasm]

388. ijo1366_T_ECOLI_1937_MALTtexi
   malt [extracellular space] -> Maltose [periplasm]

389. ijo1366_T_ECOLI_1582_MALTabcpp
   H2O [cytosol] + ATP [cytosol] + Maltose [periplasm] -> ADP [cytosol] + Phosphate [cytosol] + H+ [cytosol] + Maltose [cytosol]

390. ijo1366_T_ECOLI_1691_DADNtex
   dad-2 [extracellular space] <-> dad-2 [periplasm]

391. ijo1366_T_ECOLI_1692_DADNt2pp
   H+ [periplasm] + dad-2 [periplasm] -> H+ [cytosol] + dad-2 [cytosol]

392. ijo1366_T_ECOLI_2025_SKMtex
   skm [extracellular space] <-> skm [periplasm]

393. ijo1366_T_ECOLI_1878_SKMt2pp
   H+ [periplasm] + skm [periplasm] -> H+ [cytosol] + skm [cytosol]

394. ijo1366_T_ECOLI_1608_PE161abcpp
   H2O [cytosol] + ATP [cytosol] + Phosphatidylethanolamine (dihexadec-9enoyl, n-C16:1) [cytosol] -> ADP [cytosol] + Phosphate [cytosol] + H+ [cytosol] + pe161 [periplasm]

395. ijo1366_T_ECOLI_1702_DHAtex
   dha [extracellular space] <-> dha [periplasm]

396. ijo1366_T_ECOLI_1703_DHAtpp
   dha [periplasm] <-> dha [cytosol]

397. ijo1366_T_ECOLI_1913_IDONtex
   idon-L [extracellular space] <-> idon-L [periplasm]

398. ijo1366_T_ECOLI_1843_IDONt2rpp
   H+ [periplasm] + idon-L [periplasm] <-> H+ [cytosol] + idon-L [cytosol]

399. ijo1366_T_ECOLI_1704_DIMPtex
   dimp [extracellular space] <-> dimp [periplasm]

400. ijo1366_T_ECOLI_1950_METDtex
   met-D [extracellular space] <-> met-D [periplasm]

401. ijo1366_T_ECOLI_1587_METDabcpp
   H2O [cytosol] + ATP [cytosol] + met-D [periplasm] -> ADP [cytosol] + Phosphate [cytosol] + H+ [cytosol] + met-D [cytosol]

402. ijo1366_ECOLI_2060_ULA4Ntppi_nottransport
   Undecaprenyl phosphate-4-amino-4-deoxy-L-arabinose [cytosol] -> uLa4n [periplasm]

403. ijo1366_T_ECOLI_2044_TMAOtex
   tmao [extracellular space] <-> tmao [periplasm]

404. ijo1366_T_ECOLI_1977_NH4tpp
   nh4 [periplasm] <-> NH3 [cytosol]

405. ijo1366_T_ECOLI_1511_ASCBtex
   ascb-L [extracellular space] <-> ascb-L [periplasm]

406. ijo1366_T_ECOLI_1512_ASCBptspp
   ascb-L [periplasm] + Phosphoenolpyruvate [cytosol] -> Pyruvate [cytosol] + L-ascorbate-6-phosphate [cytosol]

407. ijo1366_T_ECOLI_1415_2AGPG161tipp
   2agpg161 [periplasm] -> 2-Acyl-sn-glycero-3-phosphoglycerol (n-C16:1) [cytosol]

408. ijo1366_T_ECOLI_2029_SO4tex
   so4 [extracellular space] <-> so4 [periplasm]

409. ijo1366_T_ECOLI_1631_SULabcpp
   H2O [cytosol] + ATP [cytosol] + so4 [periplasm] -> ADP [cytosol] + Phosphate [cytosol] + Sulfate [cytosol] + H+ [cytosol]

410. Sulfate transport in via proton symport (periplasm to cytoplasm)
   so4 [periplasm] + H+ [periplasm] -> Sulfate [cytosol] + H+ [cytosol]

411. ijo1366_T_ECOLI_2056_UDPACGALtex
   udpacgal [extracellular space] <-> udpacgal [periplasm]

412. ijo1366_T_ECOLI_1994_OCDCEAtexi
   ocdcea [extracellular space] -> ocdcea [periplasm]

413. ijo1366_ECOLI_1535_FACOAL181t2pp_nottransport
   ATP [cytosol] + CoA [cytosol] + H+ [periplasm] + ocdcea [periplasm] -> PPi [cytosol] + AMP [cytosol] + H+ [cytosol] + Octadecenoyl-CoA (n-C18:1CoA) [cytosol]

414. ijo1366_T_ECOLI_1794_GDPtex
   gdp [extracellular space] <-> gdp [periplasm]

415. ijo1366_ECOLI_1540_COLIPAabcpp_nottransport
   H2O [cytosol] + ATP [cytosol] + Core oligosaccharide lipid A [cytosol] -> ADP [cytosol] + Phosphate [cytosol] + H+ [cytosol] + colipa [periplasm]

416. ECOLI_1666_COLIPAtex_nottransport
   colipa [periplasm] -> colipa [extracellular space]

417. Core oligosaccharide lipid A transport via ABC system (periplasm to extracellular)
   H2O [cytosol] + ATP [cytosol] + colipa [periplasm] -> ADP [cytosol] + Phosphate [cytosol] + H+ [cytosol] + colipa [extracellular space]

418. ijo1366_T_ECOLI_1933_LYStex
   lys-L [extracellular space] <-> lys-L [periplasm]

419. ijo1366_T_ECOLI_1856_LYSt2pp
   lys-L [periplasm] + H+ [periplasm] -> L-Lysine [cytosol] + H+ [cytosol]

420. ijo1366_T_ECOLI_1855_LYSt3pp
   L-Lysine [cytosol] + H+ [periplasm] -> lys-L [periplasm] + H+ [cytosol]

421. ijo1366_T_ECOLI_1394_CADVtpp
   lys-L [periplasm] + H+ [periplasm] + 15dap [cytosol] -> L-Lysine [cytosol] + H+ [cytosol] + 15dap [periplasm]

422. ijo1366_T_ECOLI_1395_DAPtex
   15dap [extracellular space] <-> 15dap [periplasm]

423. ijo1366_T_ECOLI_1581_LYSabcpp
   H2O [cytosol] + ATP [cytosol] + lys-L [periplasm] -> ADP [cytosol] + Phosphate [cytosol] + L-Lysine [cytosol] + H+ [cytosol]

424. ijo1366_T_ECOLI_1397_23CCMPtex
   23ccmp [extracellular space] <-> 23ccmp [periplasm]

425. ijo1366_T_ECOLI_1708_DMSOtex
   dmso [extracellular space] <-> DMSO [periplasm]

426. ijo1366_T_ECOLI_1513_ASNtex
   asn-L [extracellular space] <-> asn-L [periplasm]

427. ijo1366_T_ECOLI_1514_ASNabcpp
   H2O [cytosol] + ATP [cytosol] + asn-L [periplasm] -> ADP [cytosol] + Phosphate [cytosol] + H+ [cytosol] + L-Asparagine [cytosol]

428. ijo1366_T_ECOLI_1515_ASNt2rpp
   H+ [periplasm] + asn-L [periplasm] <-> H+ [cytosol] + L-Asparagine [cytosol]

429. ijo1366_T_ECOLI_1833_GTPtex
   gtp [extracellular space] <-> gtp [periplasm]

430. ijo1366_T_ECOLI_1710_DOPAtex
   dopa [extracellular space] <-> dopa [periplasm]

431. ijo1366_T_ECOLI_1796_GLCtex
   glc-D [extracellular space] <-> glc-D [periplasm]

432. ijo1366_T_ECOLI_1797_GLCt2pp
   glc-D [periplasm] + H+ [periplasm] -> D-Glucose [cytosol] + H+ [cytosol]

433. ijo1366_T_ECOLI_1799_GLCptspp
   glc-D [periplasm] + Phosphoenolpyruvate [cytosol] -> Pyruvate [cytosol] + D-glucose-6-phosphate [cytosol]

434. ijo1366_T_ECOLI_1565_GLCabcpp
   H2O [cytosol] + ATP [cytosol] + glc-D [periplasm] -> ADP [cytosol] + Phosphate [cytosol] + D-Glucose [cytosol] + H+ [cytosol]

435. ijo1366_T_ECOLI_1396_23CAMPtex
   23camp [extracellular space] <-> 23camp [periplasm]

436. ijo1366_T_ECOLI_1822_GLYC2Ptex
   glyc2p [extracellular space] <-> glyc2p [periplasm]

437. Sn-Glycerol 2-phosphate transport via ABC system (periplasm)
   H2O [cytosol] + ATP [cytosol] + glyc2p [periplasm] -> ADP [cytosol] + Phosphate [cytosol] + H+ [cytosol] + Glycerol 2-phosphate; C02979 [cytosol]

438. ijo1366_T_ECOLI_1434_3GMPtex
   3gmp [extracellular space] <-> 3gmp [periplasm]

439. ijo1366_T_ECOLI_1664_COBALT2tex
   cobalt2 [extracellular space] <-> cobalt2 [periplasm]

440. ijo1366_T_ECOLI_1665_COBALT2tpp
   cobalt2 [periplasm] -> Co2+ [cytosol]

441. ijo1366_T_ECOLI_1539_COBALT2abcpp
   H2O [cytosol] + ATP [cytosol] + Co2+ [cytosol] -> ADP [cytosol] + Phosphate [cytosol] + H+ [cytosol] + cobalt2 [periplasm]

442. ijo1366_T_ECOLI_1663_COBALT2t3pp
   H+ [periplasm] + Co2+ [cytosol] -> H+ [cytosol] + cobalt2 [periplasm]

443. ijo1366_T_ECOLI_1381_12DGR120tipp
   12dgr120 [periplasm] -> 1,2-Diacyl-sn-glycerol (didodecanoyl, n-C12:0) [cytosol]

444. ijo1366_T_ECOLI_1807_GLNtex
   gln-L [extracellular space] <-> gln-L [periplasm]

445. ijo1366_T_ECOLI_1566_GLNabcpp
   H2O [cytosol] + ATP [cytosol] + gln-L [periplasm] -> ADP [cytosol] + Phosphate [cytosol] + L-Glutamine [cytosol] + H+ [cytosol]

446. ijo1366_T_ECOLI_1402_26DAHtex
   26dap-M [extracellular space] <-> 26dap-M [periplasm]

447. ijo1366_T_ECOLI_1403_DAPabcpp
   H2O [cytosol] + ATP [cytosol] + 26dap-M [periplasm] -> ADP [cytosol] + Phosphate [cytosol] + H+ [cytosol] + 26dap-M [cytosol]

448. ijo1366_T_ECOLI_1619_PGP140abcpp
   H2O [cytosol] + ATP [cytosol] + Phosphatidylglycerophosphate (ditetradecanoyl, n-C14:0) [cytosol] -> ADP [cytosol] + Phosphate [cytosol] + H+ [cytosol] + pgp140 [periplasm]

449. ijo1366_ECOLI_2062_ECAtpp_nottransport
   Undecaprenyl-diphospho N-acetylglucosamine-N-acetylmannosaminuronate-N-acetamido-4,6-dideoxy-D-galactose [cytosol] -> unagamuf [periplasm]

450. ijo1366_T_ECOLI_2000_PEAMNtex
   peamn [extracellular space] <-> peamn [periplasm]

451. ijo1366_T_ECOLI_2019_R5Ptex
   r5p [extracellular space] <-> r5p [periplasm]

452. ijo1366_T_ECOLI_1921_Ktex
   k [extracellular space] <-> k [periplasm]

453. ijo1366_T_ECOLI_1849_Kt2pp
   H+ [periplasm] + k [periplasm] -> H+ [cytosol] + K+ [cytosol]

454. ijo1366_T_ECOLI_1576_Kabcpp
   H2O [cytosol] + ATP [cytosol] + k [periplasm] -> ADP [cytosol] + Phosphate [cytosol] + H+ [cytosol] + K+ [cytosol]

455. ijo1366_T_ECOLI_2061_UMPtex
   ump [extracellular space] <-> ump [periplasm]

456. ijo1366_T_ECOLI_1915_IMPtex
   imp [extracellular space] <-> imp [periplasm]

457. ijo1366_T_ECOLI_1962_MOBDtex
   mobd [extracellular space] <-> mobd [periplasm]

458. ijo1366_T_ECOLI_1592_MOBDabcpp
   H2O [cytosol] + ATP [cytosol] + mobd [periplasm] -> ADP [cytosol] + Phosphate [cytosol] + H+ [cytosol] + Molybdate [cytosol]

459. ijo1366_T_ECOLI_1412_2AGPG140tipp
   2agpg140 [periplasm] -> 2-Acyl-sn-glycero-3-phosphoglycerol (n-C14:0) [cytosol]

460. ijo1366_T_ECOLI_1951_METtex
   met-L [extracellular space] <-> met-L [periplasm]

461. ijo1366_T_ECOLI_1588_METabcpp
   H2O [cytosol] + ATP [cytosol] + met-L [periplasm] -> ADP [cytosol] + Phosphate [cytosol] + L-Methionine [cytosol] + H+ [cytosol]

462. ijo1366_T_ECOLI_2063_URAtex
   ura [extracellular space] <-> ura [periplasm]

463. ijo1366_T_ECOLI_1888_URAt2rpp
   H+ [periplasm] + ura [periplasm] <-> H+ [cytosol] + ura [cytosol]

464. ijo1366_T_ECOLI_1887_URAt2pp
   H+ [periplasm] + ura [periplasm] -> H+ [cytosol] + ura [cytosol]

465. ijo1366_T_ECOLI_1917_INSTtex
   inost [extracellular space] <-> inost [periplasm]

466. T_ECOLI_1659_CLtex
   Chloride [extracellular space] <-> C00115 [periplasm]

467. T_ECOLI_1358_CLt3_2pp
   H+ [cytosol] + 2 C00115 [periplasm] -> H+ [periplasm] + 2 C00115 [cytosol]

468. ijo1366_T_ECOLI_1432_3AMPtex
   3amp [extracellular space] <-> 3amp [periplasm]

469. ijo1366_T_ECOLI_1902_H2O2tex
   h2o2 [extracellular space] <-> h2o2 [periplasm]

470. ijo1366_T_ECOLI_1388_12PPDRtex
   12ppd-R [extracellular space] <-> 12ppd-R [periplasm]

471. ijo1366_T_ECOLI_1389_12PPDRtpp
   12ppd-R [periplasm] <-> 12ppd-R [cytosol]

472. ijo1366_T_ECOLI_1613_PG141abcpp
   H2O [cytosol] + ATP [cytosol] + Phosphatidylglycerol (ditetradec-7-enoyl, n-C14:1) [cytosol] -> ADP [cytosol] + Phosphate [cytosol] + H+ [cytosol] + pg141 [periplasm]

473. ijo1366_T_ECOLI_1770_G3PGtex
   g3pg [extracellular space] <-> g3pg [periplasm]

474. ijo1366_T_ECOLI_1561_G3PGabcpp
   H2O [cytosol] + ATP [cytosol] + g3pg [periplasm] -> ADP [cytosol] + Phosphate [cytosol] + H+ [cytosol] + Glycerophosphoglycerol [cytosol]

475. T_ECOLI_1049_DM_HMFURN
   4-hydroxy-5-methyl-3(2H)-furanone [cytosol] -> 4-hydroxy-5-methyl-3(2H)-furanone [extracellular space]

476. ijo1366_T_ECOLI_1602_PA180abcpp
   H2O [cytosol] + ATP [cytosol] + 1,2-dioctadecanoyl-sn-glycerol 3-phosphate [cytosol] -> ADP [cytosol] + Phosphate [cytosol] + H+ [cytosol] + pa180 [periplasm]

477. ijo1366_T_ECOLI_1974_NACtex
   nac [extracellular space] <-> nac [periplasm]

478. ijo1366_T_ECOLI_1975_NACtpp
   nac [periplasm] -> Niacin [cytosol]

479. ijo1366_T_ECOLI_2030_SPMDtex
   spmd [extracellular space] <-> spmd [periplasm]

480. ijo1366_T_ECOLI_1632_SPMDabcpp
   H2O [cytosol] + ATP [cytosol] + spmd [periplasm] -> ADP [cytosol] + Phosphate [cytosol] + H+ [cytosol] + Spermidine [cytosol]

481. Spermidine transport out via proton antiport (periplasm)
   H+ [periplasm] + Spermidine [cytosol] -> H+ [cytosol] + spmd [periplasm]

482. ijo1366_T_ECOLI_2051_TYMtex
   tym [extracellular space] <-> tym [periplasm]

483. ijo1366_T_ECOLI_1667_CPGNUtpp
   H+ [periplasm] + cpgn-un [cytosol] -> H+ [cytosol] + cpgn-un [periplasm]

484. ijo1366_T_ECOLI_1668_CPGNUtex
   H+ [periplasm] + cpgn-un [periplasm] -> H+ [cytosol] + cpgn-un [extracellular space]

485. ijo1366_T_ECOLI_1696_DCYTtex
   dcyt [extracellular space] <-> dcyt [periplasm]

486. ijo1366_T_ECOLI_1697_DCYTt2pp
   H+ [periplasm] + dcyt [periplasm] -> H+ [cytosol] + Deoxycytidine [cytosol]

487. ijo1366_T_ECOLI_1383_12DGR141tipp
   12dgr141 [periplasm] -> 1,2-Diacyl-sn-glycerol (ditetradec-7-enoyl, n-C14:1) [cytosol]

488. ijo1366_T_ECOLI_2011_PPPNtex
   pppn [extracellular space] <-> Phenylpropanoate [periplasm]

489. ijo1366_T_ECOLI_1870_PPPNt2rpp
   H+ [periplasm] + Phenylpropanoate [periplasm] <-> H+ [cytosol] + Phenylpropanoate [cytosol]

490. ijo1366_T_ECOLI_1791_GAMAN6Ptex
   gam6p [extracellular space] <-> gam6p [periplasm]

491. ijo1366_T_ECOLI_1792_GAM6Pt6_2pp
   2 Phosphate [cytosol] + gam6p [periplasm] -> 2 Phosphate [periplasm] + gam6p [cytosol]

492. ijo1366_T_ECOLI_1646_CA2t3pp
   Ca2+ [cytosol] + H+ [periplasm] -> ca2 [periplasm] + H+ [cytosol]

493. ijo1366_T_ECOLI_1738_FE3DHBZStonex
   H+ [periplasm] + fe3dhbzs [extracellular space] -> H+ [cytosol] + fe3dhbzs [periplasm]

494. ijo1366_T_ECOLI_1554_FE3DHBZSabcpp
   H2O [cytosol] + ATP [cytosol] + fe3dhbzs [periplasm] -> ADP [cytosol] + Phosphate [cytosol] + H+ [cytosol] + fe3dhbzs [cytosol]

495. ijo1366_T_ECOLI_1956_MINOHPtexi
   minohp [extracellular space] -> minohp [periplasm]

496. ijo1366_T_ECOLI_2049_TTDCEAtexi
   ttdcea [extracellular space] -> ttdcea [periplasm]

497. ijo1366_ECOLI_1538_FACOAL141t2pp_nottransport
   ATP [cytosol] + CoA [cytosol] + H+ [periplasm] + ttdcea [periplasm] -> PPi [cytosol] + AMP [cytosol] + H+ [cytosol] + Tetradecenoyl-CoA (n-C14:1CoA) [cytosol]

498. ijo1366_T_ECOLI_2024_SERtex
   ser-L [extracellular space] <-> ser-L [periplasm]

499. ijo1366_T_ECOLI_1795_GLCtexi
   glc-D [extracellular space] -> glc-D [periplasm]

500. ijo1366_T_ECOLI_2048_TTDCAtexi
   ttdca [extracellular space] -> ttdca [periplasm]

501. ijo1366_ECOLI_1537_FACOAL140t2pp_nottransport
   ATP [cytosol] + CoA [cytosol] + H+ [periplasm] + ttdca [periplasm] -> PPi [cytosol] + AMP [cytosol] + H+ [cytosol] + tdcoa [cytosol]

502. ijo1366_T_ECOLI_1695_DCMPtex
   dcmp [extracellular space] <-> dcmp [periplasm]

503. ijo1366_T_ECOLI_1624_PGP181abcpp
   H2O [cytosol] + ATP [cytosol] + Phosphatidylglycerophosphate (dioctadec-11-enoyl, n-C18:1) [cytosol] -> ADP [cytosol] + Phosphate [cytosol] + H+ [cytosol] + pgp181 [periplasm]

504. ijo1366_T_ECOLI_1949_MELIBtex
   melib [extracellular space] <-> melib [periplasm]

505. ijo1366_T_ECOLI_1859_MELIBt2pp
   H+ [periplasm] + melib [periplasm] -> H+ [cytosol] + melib [cytosol]

506. ijo1366_T_ECOLI_1858_MELIBt3ipp
   H+ [periplasm] + melib [cytosol] -> H+ [cytosol] + melib [periplasm]

507. ijo1366_T_ECOLI_1607_PE160abcpp
   H2O [cytosol] + ATP [cytosol] + Phosphatidylethanolamine (dihexadecanoyl, n-C16:0) [cytosol] -> ADP [cytosol] + Phosphate [cytosol] + H+ [cytosol] + pe160 [periplasm]

508. ijo1366_T_ECOLI_1905_HDCAtexi
   hdca [extracellular space] -> hdca [periplasm]

509. ijo1366_ECOLI_1531_FACOAL160t2pp_nottransport
   ATP [cytosol] + CoA [cytosol] + H+ [periplasm] + hdca [periplasm] -> PPi [cytosol] + AMP [cytosol] + H+ [cytosol] + Palmitoyl-CoA [cytosol]

510. ijo1366_T_ECOLI_1920_ISETACtex
   isetac [extracellular space] <-> isetac [periplasm]

511. ijo1366_T_ECOLI_1575_ISETACabcpp
   H2O [cytosol] + ATP [cytosol] + isetac [periplasm] -> ADP [cytosol] + Phosphate [cytosol] + H+ [cytosol] + isetac [cytosol]

512. ijo1366_T_ECOLI_1942_MALTTTRtexi
   maltttr [extracellular space] -> maltttr [periplasm]

513. ijo1366_T_ECOLI_1586_MALTTTRabcpp
   H2O [cytosol] + ATP [cytosol] + maltttr [periplasm] -> ADP [cytosol] + Phosphate [cytosol] + H+ [cytosol] + maltttr [cytosol]

514. T_ECOLI_1746_FEOXAMUtpp
   H+ [periplasm] + feoxam-un [cytosol] -> H+ [cytosol] + feoxam-un [periplasm]

515. T_ECOLI_1747_FEOXAMUtex
   H+ [periplasm] + feoxam-un [periplasm] -> H+ [cytosol] + feoxam-un [extracellular space]

516. Ferroxamine (minus Fe3) secretion (to extracellular)
   H+ [periplasm] + feoxam-un [periplasm] -> H+ [cytosol] + feoxam-un [extracellular space]

517. ijo1366_T_ECOLI_1995_OCTAtex
   octanoate [extracellular space] <-> octa [periplasm]

518. ijo1366_ECOLI_1536_FACOAL80t2pp_nottransport
   ATP [cytosol] + CoA [cytosol] + H+ [periplasm] + octa [periplasm] -> PPi [cytosol] + AMP [cytosol] + H+ [cytosol] + occoa [cytosol]

519. ijo1366_T_ECOLI_1494_AMPtex
   amp [extracellular space] <-> amp [periplasm]

520. ijo1366_T_ECOLI_1717_DURItex
   duri [extracellular space] <-> duri [periplasm]

521. ijo1366_T_ECOLI_1718_DURIt2pp
   H+ [periplasm] + duri [periplasm] -> H+ [cytosol] + Deoxyuridine [cytosol]

522. ijo1366_T_ECOLI_2020_RIBtex
   rib-D [extracellular space] <-> rib-D [periplasm]

523. ijo1366_T_ECOLI_1630_RIBabcpp
   H2O [cytosol] + ATP [cytosol] + rib-D [periplasm] -> ADP [cytosol] + Phosphate [cytosol] + H+ [cytosol] + rib-D [cytosol]

524. ijo1366_T_ECOLI_1370_THD2pp
   NADH [cytosol] + NADP [cytosol] + 2 H+ [periplasm] -> NAD [cytosol] + NADPH [cytosol] + 2 H+ [cytosol]

525. ijo1366_T_ECOLI_1480_BALAtex
   ala-B [extracellular space] <-> ala-B [periplasm]

526. ijo1366_T_ECOLI_1481_BALAt2pp
   H+ [periplasm] + ala-B [periplasm] -> H+ [cytosol] + ala-B [cytosol]

527. ijo1366_T_ECOLI_2058_UDPGALtex
   udpgal [extracellular space] <-> udpgal [periplasm]

528. ijo1366_T_ECOLI_1444_5DGLCNtex
   5dglcn [extracellular space] <-> 5dglcn [periplasm]

529. ijo1366_T_ECOLI_1445_5DGLCNt2rpp
   H+ [periplasm] + 5dglcn [periplasm] <-> H+ [cytosol] + 5dglcn [cytosol]

530. ijo1366_T_ECOLI_1952_METSOX2tex
   metsox-R-L [extracellular space] <-> metsox-R-L [periplasm]